A KEGG organism pathway
Organism: Francisella tularensis subsp. tularensis TI0902 (Prokaryotes > Bacteria > other Gammaproteobacteria > Francisella)
The steps and any description are KEGG's general ones. This genome's genes are matched to them by orthology.

## Reactions
L-Asparagine => L-Aspartate. L-Asparagine + H2O <=> L-Aspartate + Ammonia (R00485, EC 3.5.1.1). Catalysed by L-asparaginase: ansB (FTV_0431), ansA (FTV_0551); L-asparaginase / beta-aspartyl-peptidase: ans (FTV_0759).
3-Cyano-L-alanine => gamma-Glutamyl-beta-cyanoalanine. 3-Cyano-L-alanine + L-Glutamate <=> gamma-Glutamyl-beta-cyanoalanine + H2O (R03970, EC 2.3.2.2). Catalysed by gamma-glutamyltranspeptidase / glutathione hydrolase: ggt (FTV_1129).
3-Aminopropiononitrile => gamma-Glutamyl-beta-aminopropiononitrile. 3-Aminopropiononitrile + L-Glutamate <=> gamma-Glutamyl-beta-aminopropiononitrile + H2O (R03971, EC 2.3.2.2). Catalysed by gamma-glutamyltranspeptidase / glutathione hydrolase: ggt.
Glycine <=> L-Serine. 5,10-Methylenetetrahydrofolate + Glycine + H2O <=> Tetrahydrofolate + L-Serine (R00945, EC 2.1.2.1). Catalysed by glycine hydroxymethyltransferase: glyA (FTV_1188).

This pathway is Cyanoamino acid metabolism - Francisella tularensis subsp. tularensis TI0902.
KEGG pathway ftt00460
Class: Metabolism > Metabolism of other amino acids
